One subsystem of Seed224308_1_SEED_model: B. subtilis (wbryant/incognito), a genome-scale metabolic model of an organism or community that the file does not name: 14 reactions and 14 genes.
The model file names no subsystems; reactions are grouped by the subsystem or pathway that their identifiers have in BiGG, VMH, KEGG or MetaCyc, so a group may be only a fragment of its pathway.

reaction | equation | compartment | EC | gene rule | PMID
D-Glucosamine 1-phosphate 1,6-phosphomutase | D-Glucosamine1-phosphate <=> D-Glucosamine phosphate | cytosol | 5.4.2.2 | Bsu0177 | -
D-Glucosamine-6-phosphate ketol-isomerase(deaminating) | H2O + D-Glucosamine phosphate => NH3 + D-fructose-6-phosphate | cytosol | 3.5.99.6 | Bsu0237 or Bsu3499 | -
N-Acetyl-D-glucosamine-6-phosphate amidohydrolase | H2O + N-Acetyl-D-glucosamine 6-phosphate <=> Acetate + D-Glucosamine phosphate | cytosol | 3.5.1.25 | Bsu3498 | -
CDPglucose 4,6-hydro-lyase | CDP-glucose => H2O + CDP-4-dehydro-6-deoxy-D-glucose | cytosol | 4.2.1.45 | Bsu0728 | -
Hexosaminidase | H2O + Chitobiose <=> 2 N-Acetyl-D-glucosamine | cytosol | 3.2.1.52 | Bsu0166 | -
Acetyl-CoA:D-glucosamine-1-phosphate N-acetyltransferase | D-Glucosamine1-phosphate + Acetyl-CoA => H+ + N-Acetyl-D-glucosamine1-phosphate + CoA | cytosol | 2.3.1.4 | Bsu0050 | -
UTP:N-acetyl-alpha-D-glucosamine-1-phosphate uridylyltransferase | N-Acetyl-D-glucosamine1-phosphate + UTP <=> PPi + UDP-N-acetylglucosamine | cytosol | 2.7.7.23 | Bsu0050 | -
UDP-N-acetyl-D-glucosamine 4-epimerase | UDP-N-acetylglucosamine <=> UDP-N-acetyl-D-galactosamine | cytosol | 5.1.3.7 | Bsu3882 | -
UDP-N-acetyl-D-glucosamine 2-epimerase | UDP-N-acetylglucosamine <=> UDP-N-acetyl-D-mannosamine | cytosol | 5.1.3.14 | Bsu3563 | -
Phosphoenolpyruvate:UDP-N-acetyl-D-glucosamine | Phosphoenolpyruvate + UDP-N-acetylglucosamine <=> UDP-N-acetylglucosamine enolpyruvate + H+ + Phosphate | cytosol | 2.5.1.7 | Bsu3674 or Bsu3708 | -
UDP-N-acetylmuramate:NADP+ oxidoreductase | UDP-N-acetylglucosamine enolpyruvate + H+ + NADPH => UDP-MurNAc + NADP | cytosol | 1.1.1.158 | Bsu1525 | -
UDP-N-acetyl-D-glucosamine 2-epimerase | H2O + UDP-N-acetylglucosamine <=> UDP + N-Acetyl-D-mannosamine | cytosol | 5.1.3.14 | Bsu3563 | -
N-Acetylneuraminate pyruvate-lyase (pyruvate-phosphorylating) | H2O + N-Acetyl-D-mannosamine + Phosphoenolpyruvate => H+ + Phosphate + Neu5Ac | cytosol | 2.5.1.56 | Bsu3783 | -
CTP:N-acylneuraminate cytidylyltransferase | Neu5Ac + CTP => CMP-N-acetylneuraminate + PPi | cytosol | 2.7.7.43 | Bsu3781 | -

Genes: Bsu3781, Bsu0237, Bsu3499, Bsu0177, Bsu1525, Bsu3882, Bsu0728, Bsu3783, Bsu0050, Bsu3563, Bsu3674, Bsu3708, Bsu3498, Bsu0166

Subsystem: Amino sugar and nucleotide sugar metabolism